# Cardiolipin Biosynthesis CL(12:0/12:0/16:1(11Z)/20:0) (SMP0005172, PW005970)

Organism: Saccharomyces cerevisiae
Category: Metabolic

## Summary
The biosynthesis of cardiolipin (CL) begins in the endoplasmic reticulum. Glycerone phosphate interacts with an NADPH resulting in the release of NADP and glycerol 3-phosphate. Glycerol 3-phosphate reacts with glycerol-3-phosphate O-acyltransferase resulting in the release of 1-acyl-sn-glycerol 3-phosphate (lysophosphatidic acid or LysoPA). The resulting compound reacts with an acyl-CoA via lysophosphatidate acyltransferase, resulting in the release of a phosphatidic acid (PA or 1,2-diacyl-sn-glycerol 3-phosphate). Phosphatidic acid is transported to the mitochondrial outer membrane. Once in, it gets transported into the mitochondrial inner membrane. The phosphatidic acid reacts with cytidine triphosphate through a phosphatidate cytidyltransferase resulting in the release of a CDP-diacylglycerol (CDP-DG). The resulting compound reacts with a glycerol 3-phosphate through a CDP-diacylglycerol-glycerol-3-phosphate 3-phosphatidyltransferase resulting in the release of cytidine monophosphate and phosphatidylglycerophosphate (PGP). PGP reacts with phosphatidylglycerophosphatase GEP4 resulting in the release of phosphatidylglycerol (PG). PG reacts with a CDP-DG through a cardiolipin synthase resulting in the release of CL and cytidine monophosphate. Cardiolipin remodelling begins with the removal of an acyl chain to form 1-monolysocardiolipin (1-MLCL) via the lipase Cld1p. This is followed by the enzyme Taz1p transferring an acyl chain from a phospholipid (e.g. phosphatidylcholine) to reform cardiolipin.

## Reactions and transport
1. Hydrogen Ion + Glycerone phosphate + NADPH => NADP + Glycerol 3-phosphate
2. (2E)-Hexadecenoyl-CoA + Glycerol 3-phosphate => Coenzyme A + 1-palmitoylglycerol 3-phosphate; catalyst: Glycerol-3-phosphate O-acyltransferase (GPT2, SCT1)
3. Palmityl-CoA + 1-palmitoylglycerol 3-phosphate => Coenzyme A + PA(12:0/12:0); catalyst: oleoyl-CoA: lysophosphatidate acyltransferase (LOA1, ALE1, TGL4, SLC1, TGL5)
4. Transport: PA(12:0/12:0) [Endoplasmic Reticulum] => PA(12:0/12:0) [Mitochondrial Outer Membrane]; transporter: ERMES COMPLEX (MMM1, MDM12, MDM10, MDM34)
5. Transport: PA(12:0/12:0) [Mitochondrial Outer Membrane] => PA(12:0/12:0) [Inner Membrane]; transporter: Ups1/Mdm35p heterodimer (UPS1, MDM35)
6. Cytidine triphosphate + Hydrogen Ion + PA(12:0/12:0) => CDP-DG(12:0/12:0) + Pyrophosphate; catalyst: Phosphatidate cytidylyltransferase (CDS1, TAM41); EC 2.7.7.41
7. CDP-DG(12:0/12:0) + Glycerol 3-phosphate => Cytidine monophosphate + PGP(12:0/12:0) + Hydrogen Ion; catalyst: CDP-diacylglycerol--glycerol-3-phosphate 3-phosphatidyltransferase (PGS1); EC 2.7.8.5
8. Water + PGP(12:0/12:0) => PG(12:0/12:0) + Phosphate; catalyst: Phosphatidylglycerophosphatase GEP4, mitochondrial (GEP4); EC 3.1.3.27
9. PG(12:0/12:0) + CDP-DG(16:1(11Z)/20:0) => Cytidine monophosphate + CL(12:0/12:0/16:1(11Z)/20:0) + Hydrogen Ion; catalyst: Cardiolipin synthase (CMP-forming) (CRD1); EC 2.7.8.41
10. CL(12:0/12:0/16:1(11Z)/20:0) => CL(12:0/12:0/16:1(11Z)/20:0) (the change is not specified)
11. CL(12:0/12:0/16:1(11Z)/20:0) => 1-MLCL(0:0/16:0/16:0/16:0); catalyst: lipase Cldp1 (CENPK1137D_3078)
12. 1-MLCL(0:0/16:0/16:0/16:0) => 2-MLCL(16:0/16:0/16:0/0:0)
13. 2-MLCL(16:0/16:0/16:0/0:0) => 2-MLCL(16:0/16:0/16:0/0:0) (the change is not specified)
14. 2-MLCL(16:0/16:0/16:0/0:0) => CL(12:0/12:0/16:1(11Z)/20:0); catalyst: transacylase Taz1p (CENPK1137D_1833)

## Proteins
Glycerol-3-phosphate O-acyltransferase 2 (GPT2, P36148); Glycerol-3-phosphate O-acyltransferase 1 (SCT1, P32784); acyl-CoA:lyso-phospholipid acyltransferase (ALE1, Q08548); Probable 1-acyl-sn-glycerol-3-phosphate acyltransferase (SLC1, P33333); Lipase 4 (TGL4, P36165); Lysophosphatidic acid:oleoyl-CoA acyltransferase 1 (LOA1, Q06508); Lipase 5 (TGL5, Q12043); CDP-diacylglycerol--glycerol-3-phosphate 3-phosphatidyltransferase (PGS1, P25578); Phosphatidate cytidylyltransferase, mitochondrial (TAM41, P53230); Phosphatidylglycerophosphatase GEP4, mitochondrial (GEP4, P38812); Protein UPS1, mitochondrial (UPS1, Q05776); Mitochondrial distribution and morphology protein 34 (MDM34, P53083); Phosphatidate cytidylyltransferase (CDS1, P38221); Mitochondrial distribution and morphology protein 35 (MDM35, O60200); Maintenance of mitochondrial morphology protein 1 (MMM1, P41800); Mitochondrial distribution and morphology protein 10 (MDM10, P18409); Mitochondrial distribution and morphology protein 12 (MDM12, Q92328); Cardiolipin synthase (CMP-forming) (CRD1, Q07560); lipase Cldp1 (CENPK1137D_3078, N1P9W4); transacylase Taz1p (CENPK1137D_1833, N1NWI7)

## Metabolites
(2E)-Hexadecenoyl-CoA; 1-MLCL(0:0/16:0/16:0/16:0); 1-palmitoylglycerol 3-phosphate; 2-MLCL(16:0/16:0/16:0/0:0); CDP-DG(12:0/12:0); CDP-DG(16:1(11Z)/20:0); CL(12:0/12:0/16:1(11Z)/20:0); Coenzyme A; Cytidine monophosphate; Cytidine triphosphate; Glycerol 3-phosphate; Glycerone phosphate; Hydrogen Ion; NADP; NADPH; PA(12:0/12:0); PG(12:0/12:0); PGP(12:0/12:0); Palmityl-CoA; Phosphate; Pyrophosphate; Water